Bdivergens1802A (maureencarey/paradigm), a genome-scale metabolic model of an organism or community that the file does not name: subsystems with one or two reactions
The model file names no subsystems; reactions are grouped by the subsystem or pathway that their identifiers have in BiGG, VMH, KEGG or MetaCyc, so a group may be only a fragment of its pathway.

- ATP + H2O → ADP + H+ + Phosphate in the cytosol. Nucleoside-triphosphatase (ATP) (EC 3.6.4.11, 3.6.3.27, 3.6.4.2, 3.6.3.15, 3.6.4.4, 3.6.3.12, 3.6.3.20, 3.6.4.9, 3.6.3.25, 3.6.3.28, 3.6.3.22, 3.6.3.5, 3.6.3.37, 3.6.3.50, 3.6.3.51, 3.6.3.6, 3.6.3.7, 3.6.4.12, 3.6.3.46, 3.6.4.3, 3.6.4.6, 3.6.3.1, 3.6.3.9, 3.6.3.19, 3.6.3.39, 3.6.3.54, 3.6.4.10, 3.6.1.3, 3.6.4.8, 3.6.3.38, 3.6.3.26, 3.6.3.3, 3.6.3.2, 3.6.3.23, 3.6.3.21, 3.6.3.29, 3.6.3.42, 3.6.3.17, 3.6.3.40, 3.6.3.32, 3.6.3.43, 3.6.3.47, 3.6.3.30, 3.6.3.31, 3.6.3.44, 3.6.3.4, 3.6.1.8, 3.6.3.48, 3.6.3.53, 3.6.4.1, 3.6.3.8, 3.6.4.5, 3.6.3.18, 3.6.3.24, 3.6.1.5, 3.6.3.36, 3.6.3.14, 3.6.3.34, 3.6.3.41, 3.6.3.35, 3.6.4.7, 3.6.3.33, 3.6.3.52, 3.6.4.13, 3.6.3.10, 3.6.3.11, 3.6.3.16, 3.6.1.15, 3.6.3.49), encoded by Bdiv_017350-t42_1-p1 or Bdiv_021010-t42_1-p1 or Bdiv_029570-t42_1-p1 or Bdiv_033720-t42_1-p1.
- ATP + H2O → ADP + H+ + Phosphate in the cytosol. ATP maintenance requirement (EC 3.6.4.11, 3.6.3.27, 3.6.4.2, 3.6.3.15, 3.6.4.4, 3.6.3.12, 3.6.3.20, 3.6.4.9, 3.6.3.25, 3.6.3.28, 3.6.3.22, 3.6.3.5, 3.6.3.37, 3.6.3.50, 3.6.3.51, 3.6.3.6, 3.6.3.7, 3.6.4.12, 3.6.3.46, 3.6.4.3, 3.6.4.6, 3.6.3.1, 3.6.3.9, 3.6.3.19, 3.6.3.39, 3.6.3.54, 3.6.4.10, 3.6.1.3, 3.6.4.8, 3.6.3.38, 3.6.3.26, 3.6.3.3, 3.6.3.2, 3.6.3.23, 3.6.3.21, 3.6.3.29, 3.6.3.42, 3.6.3.17, 3.6.3.40, 3.6.3.32, 3.6.3.43, 3.6.3.47, 3.6.3.30, 3.6.3.31, 3.6.3.44, 3.6.3.4, 3.6.1.8, 3.6.3.48, 3.6.3.53, 3.6.4.1, 3.6.3.8, 3.6.4.5, 3.6.3.18, 3.6.3.24, 3.6.1.5, 3.6.3.36, 3.6.3.14, 3.6.3.34, 3.6.3.41, 3.6.3.35, 3.6.4.7, 3.6.3.33, 3.6.3.52, 3.6.4.13, 3.6.3.10, 3.6.3.11, 3.6.3.16, 3.6.1.15, 3.6.3.49), no gene assigned.
Subsystem: Biomass and maintenance functions

- N-Acetyl-D-glucosamine 6-phosphate → N-Acetyl-D-glucosamine 1-phosphate in the cytosol. Phosphoacetylglucosamine mutase (EC 5.4.2.3), encoded by Bdiv_012750-t42_1-p1.
Subsystem: Aminosugars metabolism

- S-Adenosyl-L-methionine + L-Histidine → N pai Methyl L histidine + S-Adenosyl-L-homocysteine + H+ in the cytosol. HnRNP arginine N methyltransferase (EC 2.1.1.-), encoded by Bdiv_016770-t42_1-p1.
- ATP + Alpha-D-Ribose 5-phosphate → AMP + H+ + 5-Phospho-alpha-D-ribose 1-diphosphate in the cytosol. Phosphoribosylpyrophosphate synthetase (EC 2.7.6.1), encoded by Bdiv_020710c-t42_1-p1.
Subsystem: Histidine metabolism

- CTP + Glycerol 3-phosphate + H+ → CDPglycerol + Diphosphate in the cytosol. Glycerol-3-phosphate cytidylyltransferase (EC 2.7.7.39), encoded by Bdiv_014190-t42_1-p1.
- All trans Hexaprenyl diphosphate + Isopentenyl diphosphate → All-trans-Heptaprenyl diphosphate + Diphosphate in the cytosol. Trans-hexaprenyltranstransferase (EC 2.5.1.-), encoded by Bdiv_005900-t42_1-p1.
Subsystem: Teichoic acid biosynthesis

- 2-Octaprenyl-6-methoxy-1,4-benzoquinone + S-Adenosyl-L-methionine → 2-Octaprenyl-3-methyl-6-methoxy-1,4-benzoquinone + S-Adenosyl-L-homocysteine + H+ in the cytosol. URFGTT (EC 2.1.1.163, 2.1.1.201), encoded by Bdiv_032420-t42_1-p1.
Subsystem: Ubiquinone Biosynthesis

- H+ + Lipoamide + Pyruvate → S-Acetyldihydrolipoamide + CO2 in the cytosol. Pyruvate dehydrogenase (lipoamide) (EC 1.2.4.1), encoded by (Bdiv_020830c-t42_1-p1 and Bdiv_033400-t42_1-p1) or Bdiv_020830c-t42_1-p1 or Bdiv_033400-t42_1-p1.
- S-Acetyldihydrolipoamide + CoA → Acetyl-CoA + Dihydrolipoamide in the cytosol. Pyruvate dehydrogenase (dihydrolipoamide) reversible (EC 2.3.1.12, 2.3.1.168), encoded by Bdiv_031210-t42_1-p1.
Subsystem: Gluconeogenesis

- H2O + 1D myo Inositol 1 3 4 5 tetrakisphosphate → 1D-myo-Inositol 1,3,4-trisphosphate + Phosphate in the cytosol. D-myo-Inositol 1,3,4,5-tetrakisphosphate 5-phosphohydrolase, encoded by Bdiv_025190-t42_1-p1.
- H2O + 1D myo Inositol 1 4 5 trisphosphate → 1D-myo-Inositol 1,4-bisphosphate + Phosphate in the cytosol. D-myo-Inositol-1,4,5-trisphosphate 5-phosphohydrolase, encoded by Bdiv_025190-t42_1-p1.
Subsystem: Inositol phosphate metabolism

- 3-hydroxy-geranyl diphsophate + Isopentenyl diphosphate → 3-hydroxy-farnesyl diphosphate + Diphosphate in the cytosol. GRTT2, encoded by Bdiv_019050-t42_1-p1.
- 3-hydroxy-farnesyl diphosphate + Isopentenyl diphosphate → 3-hydroxy-geranylgeranyl diphosphate + Diphosphate in the cytosol. FRTT2, encoded by Bdiv_019050-t42_1-p1.
Subsystem: Lipid & Cell Wall Metabolism

- Ferricytochrome b5 → Ferrocytochrome b5 in the cytosol. Ferrocytochrome b5 recycle, cytosol, encoded by Bdiv_020470c-t42_1-p1.
Subsystem: Cofactor recycling

- Phosphate [cytosol] → Phosphate [mitochondrion]. Phosphate carrier, mitochondrial, encoded by Bdiv_024600-t42_1-p1.
Subsystem: Transport, mitochondria

- Oxidized flavoprotein (cytochrome P-450) + H+ + NADPH → Reduced flavoprotein (cytochrome P-450) + NADP+ in the cytosol. Cytochrome P-450 reductase, cytosol (EC 1.6.2.4), encoded by Bdiv_000790c-t42_1-p1.
- 6-Thioinosine-5'-monophosphate + H2O + NAD+ → 6-Thioxanthine 5'-monophosphate + H+ + NADH in the cytosol. 6-thioinosine 5'-monophosphate:NAD oxidoreductase (EC 1.1.1.205), encoded by Bdiv_005510-t42_1-p1.
Subsystem: Drug metabolism - other enzymes

- 2-Oxoglutarate + O2 + L-Proline → Trans 4 Hydroxy L proline + CO2 + Succinate in the cytosol. Prolyl 4-hydroxylase (EC 1.14.11.2), encoded by Bdiv_019020c-t42_1-p1.
Subsystem: Amino acid metabolism: Proline and Arginine metabolism

- ATP + N-Pantothenoylcysteine → N-((R)-4-Phosphopantothenoyl)-L-cysteine + ADP + H+ in the cytosol. ATP:pantothenoyl-L-cysteine 4'-phosphotransferase (EC 2.7.1.33), encoded by Bdiv_031160-t42_1-p1.
- ATP + Pantetheine → ADP + H+ + Pantetheine 4'-phosphate in the cytosol. ATP:pantetheine 4'-phosphotransferase (EC 2.7.1.33, 2.7.1.34), encoded by Bdiv_031160-t42_1-p1.
Subsystem: Pantothenate and CoA biosynthesis

- ATP + CoA + Octadecanoate (n-C18:0) → AMP + Diphosphate + Stearyl CoA n C180CoA in the cytosol. Fatty acid  CoA ligase  octadecanoate (EC 6.2.1.3), encoded by Bdiv_013440-t42_1-p1 or Bdiv_016930-t42_1-p1.
- ATP + CoA + Tetradecanoate (n-C14:0) → AMP + Diphosphate + Tetradecanoyl-CoA (n-C14:0CoA) in the cytosol. Fatty acid  CoA ligase  tetradecanoate, encoded by Bdiv_013440-t42_1-p1 or Bdiv_016930-t42_1-p1 or Bdiv_036170c-t42_1-p1.
Subsystem: Fatty Acid Degradation

- H+ + Menaquinone 7 + NADH → Menaquinol 7 + NAD+ in the cytosol. NADH dehydrogenase  Menaquinone 7  no proton, encoded by Bdiv_020190c-t42_1-p1.
- Farnesyl diphosphate + H2O + Protoheme C34H30FeN4O4 → H+ + Heme O C49H56FeN4O5 + Diphosphate in the cytosol. Heme O synthase (EC 2.5.1.-), encoded by Bdiv_010080c-t42_1-p1.
Subsystem: Membrane bioenergetics

- CoA + 3-Oxoadipyl-CoA → Acetyl-CoA + Succinyl-CoA in the cytosol. 3-oxoadipyl-CoA thiolase (EC 2.3.1.174, 2.3.1.16), encoded by Bdiv_003460-t42_1-p1.
Subsystem: Benzoate degradation

- 2 H+ + 2 Superoxide anion → Hydrogen peroxide + O2 in the cytosol. Superoxide dismutase (EC 1.15.1.1), encoded by Bdiv_007450c-t42_1-p1 or Bdiv_025260c-t42_1-p1.
Subsystem: ROS Detoxification

- Hydrogen peroxide + Reduced thioredoxin → 2 H2O + Oxidized thioredoxin in the cytosol. Hydrogen peroxide reductase (thioredoxin) (EC 1.11.1.16), encoded by (Bdiv_002900c-t42_1-p1 and Bdiv_009640c-t42_1-p1) or Bdiv_021830-t42_1-p1.
Subsystem: Cofactor and Prosthetic Group Metabolism

- 2 5 diamino 6 ribitylamino 4 3H pyrimidinone 5 phosphate + H2O + H+ → 5-Amino-6-(5'-phosphoribitylamino)uracil + Ammonium in the cytosol. 2 5 diamino 6 ribitylamino 4 3H  pyrimidinone 5  phosphate deaminase, encoded by Bdiv_015670-t42_1-p1.
Subsystem: Riboflavin metabolism

- ATP + CoA + Octadecadienoate n C182 → AMP + Octadecynoyl CoA n C182CoA + Diphosphate in the cytosol. Fatty acid  CoA ligase  octadecynoate, encoded by Bdiv_036170c-t42_1-p1.
Subsystem: Fatty acid biosynthesis

- Acetyl-CoA + Peptide → Nalpha Acetylpeptide + CoA + H+ in the cytosol. Peptide alpha N acetyltransferase (EC 2.3.1.88), encoded by Bdiv_025490-t42_1-p1.
- Glycylpeptide + Tetradecanoyl-CoA (n-C14:0CoA) → CoA + N Tetradecanoylglycylpeptide in the cytosol. Glycylpeptide N tetradecanoyltransferase (EC 2.3.1.97), encoded by Bdiv_016380c-t42_1-p1.
Subsystem: Other Amino Acid Metabolism

- ATP + L-Glutamate + TRNA(Gln) → AMP + L-Glutamyl-tRNA(Gln) + Diphosphate in the cytosol. Glutamyl-tRNA synthetase (Gln) (EC 6.1.1.24), encoded by Bdiv_023400-t42_1-p1.
Subsystem: tRNA Metabolism

- H2O + (R)-S-Lactoylglutathione → Reduced glutathione + H+ + D-Lactate in the cytosol. Hydroxyacylglutathione hydrolase (EC 3.1.2.6), encoded by Bdiv_028590-t42_1-p1.
- H+ + Methylglyoxal + NADPH → Acetol cytosol + NADP+ in the cytosol. Aldose reductase (methylglyoxal) (EC 1.1.1.-), encoded by Bdiv_012510-t42_1-p1.
Subsystem: Methylglyoxal Metabolism

- ATP + Myo-Inositol hexakisphosphate → ADP + 5 Diphosphoinositol pentakisphosphate in the cytosol. 5 diphosphoinositol 1 2 3 4 6 pentakisphosphate synthase (EC 2.7.4.21), encoded by Bdiv_018270-t42_1-p1.
- ATP + 1D myo Inositol 1 3 4 5 6 pentakisphosphate C6H7O21P5 → ADP + Diphosphoinositol tetrakisphosphate in the cytosol. Diphosphoinositol 1 3 4 6 tetrakisphosphate synthase, encoded by Bdiv_018270-t42_1-p1.
Subsystem: Phospholipid Metabolism

- UDPgalactose [cytosol] → UDPgalactose [compartment g]. UDPgalactose transport  Golgi apparatus, encoded by Bdiv_025010-t42_1-p1.
Subsystem: Transport, Golgi Apparatus

- Acetyl phosphate + H2O → Acetate + H+ + Phosphate in the cytosol. Acylphosphatase (2) (EC 3.6.1.7), encoded by Bdiv_025110-t42_1-p1.
Subsystem: Pyruvate Met

- 4-Hydroxybenzoate + All-trans-Octaprenyl diphosphate (5 repeating units) → 3 Hexaprenyl 4 hydroxybenzoate + Diphosphate in the cytosol. HBZOPT6, encoded by (Bdiv_017540-t42_1-p1 and Bdiv_031820-t42_1-p1) or Bdiv_019050-t42_1-p1 or Bdiv_037430-t42_1-p1.
Subsystem: Quinone Biosynthesis

- (R)-3-Hydroxybutanoate + NAD+ → Acetoacetate + H+ + NADH in the cytosol. 3-HYDROXYBUTYRATE-DEHYDROGENASE-RXN (EC 1.1.1.30), encoded by Bdiv_034510-t42_1-p1.
Subsystem: Butanoate metabolism

- Hydrogen + O2 + Phenylacetyl-CoA → 1,2-Dihydroxy-1,2-dihydrophenylacetyl-CoA in the cytosol. Phenylacetyl-CoA oxygenase/reductase, encoded by Bdiv_002800c-t42_1-p1.
Subsystem: Phenylalanine metabolism

- Formamide + H2O → Formate + Ammonium in the cytosol. FORAMD (EC 3.5.1.49), encoded by Bdiv_031670c-t42_1-p1.
- L Glyceraldehyde + H+ + NADPH → Glycerol + NADP+ in the cytosol. Alcohol dehydrogenase  L glyceraldehyde to glycerol  NADP (EC 1.1.1.372), encoded by Bdiv_012510-t42_1-p1.
Subsystem: Carbohydrates and related molecules

- Nitrate + Reduced thioredoxin → H2O + Nitrite + Oxidized thioredoxin in the cytosol. NTRARz, encoded by Bdiv_002900c-t42_1-p1.
Subsystem: Nitrite metabolism

- Phosphate [cytosol] → Phosphate [extracellular space]. Inorganic phosphate exchange, diffusion, encoded by Bdiv_002320c-t42_1-p1.
Subsystem: Transport of unknown mechanism

- 2-C-methyl-D-erythritol 2,4-cyclodiphosphate + NADPH → 1-hydroxy-2-methyl-2-(E)-butenyl 4-diphosphate + H2O + NADP+ in the cytosol. 2C-methyl-D-erythritol 2,4 cyclodiphosphate dehydratase, encoded by Bdiv_004850-t42_1-p1.
Subsystem: Terpenoid backbone biosynthesis

- H+ + IDP + Phosphoenolpyruvate → ITP + Pyruvate in the cytosol. Pyruvate kinase(5) (EC 2.7.1.40), encoded by Bdiv_017200-t42_1-p1.
- L-Aspartate + Carbamoyl phosphate → N-Carbamoyl-L-aspartate + Phosphate in the cytosol. Aspartate carbamoyltransferase, cytosol (EC 2.1.3.2), encoded by Bdiv_001940-t42_1-p1.
Subsystem: Pyrimidine metabolism

- Acetamide + H2O → Acetate + H+ + Ammonium in the cytosol. Acetamidase (EC 3.5.1.4), encoded by Bdiv_031670c-t42_1-p1.
Subsystem: Alanine, aspartate and glutamate metabolism

- 2 Reduced ferredoxin → 2 Oxidized ferredoxin + Hydrogen + 2 H+ in the cytosol. (FeFe)-hydrogenase, cytoplasm (EC 1.12.7.2, 1.12.99.-), encoded by Bdiv_001440c-t42_1-p1.
Subsystem: Pyruvate metabolism;Glyoxylate metabolism

- Ceramide 2 Phytosphingosinen C240 + H+ + NADPH + O2 → Ceramide 3 Phytosphingosinen C240OH + H2O + NADP+ in the cytosol. Ceramide 3 synthase  24C, encoded by Bdiv_020470c-t42_1-p1.
- Ceramide 2 Phytosphingosinen C260 + H+ + NADPH + O2 → Ceramide 3 Phytosphingosinen C260OH + H2O + NADP+ in the cytosol. Ceramide 3 synthase  26C, encoded by Bdiv_020470c-t42_1-p1.
Subsystem: Sphingolipid metabolism

- ATP + Ammonium + UTP → ADP + CTP + 2 H+ + Phosphate in the cytosol. CTP synthase  NH3 (EC 6.3.4.2), encoded by Bdiv_002550c-t42_1-p1.
Subsystem: Nucleotide Metabolism

- (S)-3-Methyl-2-oxopentanoate + H+ + Lipoamide → S-(2-Methylbutanoyl)-dihydrolipoamide + CO2 in the cytosol. 3-Methyl-2-oxopentanoate:lipoamide oxidoreductase(decarboxylating and acceptor-2-methylpropanoylating) (EC 1.2.4.4), encoded by Bdiv_020830c-t42_1-p1.
Subsystem: Lipid Metabolism

- 2 H+ + Alpha-D-Ribose 5-phosphate + Uracil → H2O + Pseudouridine 5 phosphate C9H11N2O9P in the cytosol. Pseudouridylate synthase, encoded by Bdiv_015670-t42_1-p1.
Subsystem: Translation

- 2 Ferricytochrome c-553 [cytosol] + 2 H+ [cytosol] + Menaquinol 6 [cytosol] → 2 Ferrocytochrome c-553 [cytosol] + 4 H+ [extracellular space] + Menaquinone 6 [cytosol]. BC10 new, encoded by Bdiv_031480c-t42_1-p1.
- Reduced ferredoxin + NADP+ → Oxidized ferredoxin + H+ + NADPH in the cytosol. FRDO (EC 1.18.1.2), no gene assigned.
Subsystem: Respiratory chain

- L-Cysteine + 1-deoxy-D-xylulose + L-Tyrosine → 4-Hydroxy-benzyl alcohol + 4-Methyl-5-(2-hydroxyethyl)-thiazole + CO2 + H2O + H+ + Ammonium + Pyruvate in the cytosol. THZSN, encoded by Bdiv_029360-t42_1-p1.
Subsystem: Thiamin Biosynthesis

- 3-Oxopimeloyl-CoA + CoA → Acetyl-CoA + Glutaryl-CoA mitochondria + 5 H+ in the cytosol. Oxopimelylcoa:glutarylcoa acyltransferase (EC 2.3.1.16), encoded by Bdiv_003460-t42_1-p1.
Subsystem: Aromatic Compound degradation

- 2 Reduced ferredoxin + H+ + NADP+ → 2 Oxidized ferredoxin + NADPH in the cytosol. Ferredoxin---NADP+ reductase (EC 1.18.1.2), encoded by Bdiv_002800c-t42_1-p1.
Subsystem: Photosynthesis

- 2 Ferrocytochrome b5 + 2 H+ + O2 + Stearoyl-CoA (n-C18:0CoA) → 2 Ferricytochrome b5 + 2 H2O + (9Z)-octadecenoyl-coa in the cytosol. Stearoyl-CoA delta9-desaturase (EC 1.14.19.1), encoded by Bdiv_020470c-t42_1-p1.
Subsystem: Biosynthesis of unsaturated fatty acids

- ATP + FMN + 2 H+ → FAD + Diphosphate in the cytosol. ATP:FMN adenylyltransferase (EC 2.7.7.2), encoded by Bdiv_001730-t42_1-p1.
Subsystem: Cofactor biosynthesis: Riboflavin biosynthesis

- R Acetoin + CoA + NAD+ → Acetaldehyde + Acetyl-CoA + H+ + NADH in the cytosol. Acetoin dehydrogenase, encoded by Bdiv_016230c-t42_1-p1 or Bdiv_020830c-t42_1-p1.
Subsystem: Alternate Carbon, Butanediol Metabolism

- H+ [extracellular space] + Potassium [cytosol] → H+ [cytosol] + Potassium [extracellular space]. Potassium transport out via proton antiport, no gene assigned.
Subsystem: Channel-type facilitator

- Sodium [extracellular space] + Phosphate [extracellular space] → Sodium [cytosol] + Phosphate [cytosol]. Major Facilitator(MFS) TCDB:2.A.1.14.6, no gene assigned.
Subsystem: Secondary transporters

- CTP + H+ + 1-(9Z)-octadecenoyl,2-hexadecanoyl-sn-glycerol 3-phosphate → CDP-1-(11Z)-octadecenoyl,2-hexadecanoyl-sn-glycerol + Diphosphate in the cytosol. CDP-diacylglycerol synthase (18:1(9Z)/16:0), no gene assigned.
Subsystem: Phosphoglycerolipid metabolism

- Fumarate [extracellular space] + Succinate [cytosol] → Fumarate [cytosol] + Succinate [extracellular space]. Succinate:fumarate antiporter, no gene assigned.
Subsystem: FUM transport

- Beta-1,3/1,4-glucan (Barley, n=6, Glc beta1->3,4 Glc) + 5 H2O → 6 D-Glucose in the cytosol. Glucan hydrolysis by beta-1,4- and beta-1,3 glucosidase, no gene assigned.
Subsystem: Glucan Metabolism

- 2 H2O + Ammonium + 0.5 O2 + Pyridoxal → 2 Hydrogen peroxide + Pyridoxamine in the cytosol. Pyridoxal oxidase (EC 1.4.3.5), no gene assigned.
Subsystem: Pyridoxine Metabolism

- ATP + D-Ribulose 5-phosphate → ADP + H+ + D-Ribulose 1,5-bisphosphate in the cytosol. Phosphoribulokinase (EC 2.7.1.19), no gene assigned.
- D-Fructose 6-phosphate + Phosphate → Acetyl phosphate + D-Erythrose 4-phosphate + H2O in the cytosol. Phosphoketolase (fructose-6-phosphate utilizing), no gene assigned.
Subsystem: Calvin cycle/Pentose phosphate pathway

- Methanethiol + 3 H2O + 3 NADP+ → 4 H+ + Methanesulfonate + 3 NADPH in the cytosol. Metanesulfonate reductase  NADPH2 (EC 1.8.2.2), no gene assigned.
- H2O + O2 + Sulfite → Hydrogen peroxide + H+ + Sulfate in the cytosol. Sulfite oxidase (EC 1.8.3.1), no gene assigned.
Subsystem: Sulfur metabolism

- Pyridoxamine + Pyruvate → L-Alanine + Pyridoxal in the cytosol. Pyridoxamine-pyruvic transaminase, no gene assigned.
- H2O + O2 + Pyridoxamine → Hydrogen peroxide + Ammonium + Pyridoxal in the cytosol. Pyridoxamine:oxygen oxidoreductase (deaminating) (EC 1.4.3.5), no gene assigned.
Subsystem: Vitamin B6 metabolism

- Glycine + H2O + O2 → Glyoxylate + Hydrogen peroxide + Ammonium in the cytosol. Glycine oxidase (EC 1.4.3.19, 1.4.3.3), no gene assigned.
Subsystem: Glyoxylate and dicarboxylate metabolism

- Reduced FMN + Methanesulfonate + O2 → Formaldehyde + FMN + H2O + H+ + Sulfite in the cytosol. FMNH2-dependent monooxygenase (methanesulfonate) (EC 1.14.14.34, 1.14.14.5), no gene assigned.
Subsystem: Inorganic Ion Transport and Metabolism

- CO2 + Ferredoxin (reduced form 4:2) + H+ → Ferredoxin (oxidized form 4:2) + Formate in the cytosol. Formate Dehydrogenase(Ferredoxin dependent), no gene assigned.
Subsystem: Wood Ljungadhl Pathway

- Glycine + H2O + NAD+ → Glyoxylate + H+ + NADH + Ammonium in the cytosol. Gylcine dehydrogenase (deamidating), no gene assigned.
Subsystem: Photorespiration/Glyoxylate Degredation

- H+ + NADPH → Hydrogen + NADP+ in the cytosol. Bidirectional [NiFe] Hydrogenase (EC 1.12.1.5, 1.12.1.3), no gene assigned.
Subsystem: Hydrogen production

- NAD+ + D-erythro-3-Methylmalate → 2-Oxobutanoate + CO2 + NADH in the cytosol. D-erythro-3-methylmalate: NAD oxidoreductase, no gene assigned.
Subsystem: Amino acid metabolism: Valine, Leucine and Isoleucine biosynthesis

- Chorismate + Ammonium → Anthranilate + H2O + H+ + Pyruvate in the cytosol. Anthranilate synthase 2 (EC 4.1.3.27), no gene assigned.
Subsystem: Phenylalanine, tyrosine and tryptophan biosynthesis

- 3 H2O + Hydrogen sulfide + 3 NADP+ → 4 H+ + 3 NADPH + Sulfite in the cytosol. Sulfite reductase  NADPH2 (EC 1.8.1.2), no gene assigned.
Subsystem: Phosphate and sulfur